Isolated in Homo sapiens
Subsystem of blankName (saracardoso/Metabolic_Models), a genome-scale metabolic model of Homo sapiens. It holds 21 reactions and 474 genes.

- cocaine + H2O -> benzoate + ecgonine-methyl ester + H+ in the cytosol. MAR08643 (EC 3.1.1.1, 3.1.1.84, 3.1.1.56), encoded by CES5A or CES3 or CES2 or CES1. Closed in the default model.
- cocaine + H2O -> benzoate + ecgonine-methyl ester + H+ in the endoplasmic reticulum. MAR08645 (EC 3.1.1.84), encoded by CES2.
- H2O + isomaltose -> 2 glucose in the extracellular. MAR09465 (EC 3.2.1.10), encoded by SI. PMID 17194452. Closed in the default model.
- hippurate + SAM -> H+ + O-methylhippurate + SAH in the cytosol. MAR09474 (EC 2.1.1.6), encoded by COMT or LRRC51 or TOMT. PMID 4436409. Closed in the default model.
- 2 H2O + kinetensin -> kinetensin 1-3 + kinetensin 4-8 + leucine in the extracellular. MAR09483 (EC 3.4.21.59), encoded by TPSD1 or TPSAB1 or TPSB2. PMID 1800960. Closed in the default model.
- GTP + L-hydroxylysine <-> GDP + 5-Phosphonooxy-L-lysine in the cytosol. MAR09801 (EC 2.7.1.81), encoded by HYKK.
- H2O + 5-Phosphonooxy-L-lysine -> 2-aminoadipate 6-semialdehyde + H+ + NH3 + Pi in the cytosol. MAR09807 (EC 4.2.3.134), encoded by PHYKPL.
- H2O + lactose-6-phosphate -> lactose + Pi in the extracellular. MAR09556 (EC 3.2.1.23), encoded by LCT and GLB1L and GLB1 and TMPPE. PMID 3109378. Closed in the default model.
- H2O + retinyl palmitate -> H+ + palmitate + retinol in the extracellular. MAR09561, encoded by CLPS. PMID 10769148, 8017323.
- gamma-glutamyl-beta-cyanoalanine + H2O -> glutamate + H+ + L-3-cyanoalanine in the extracellular. MAR09571 (EC 2.3.2.2), encoded by GGT5 or GGT1 or GGTLC2 or GGT7 or GGT2P or GGT6 or GGTLC3. PMID 1968061. Closed in the default model.
- glutamate + 2 H+ + L-3-cyanoalanine -> CO2 + gamma-glutamyl-3-aminopropiononitrile + H2O in the extracellular. MAR09572 (EC 2.3.2.2), encoded by GGT5 or GGT1 or GGTLC2 or GGT7 or GGT2P or GGT6 or GGTLC3. PMID 1968061. Closed in the default model.
- ATP + 2 D-alanine -> ADP + H+ + Pi + D-alanyl-D-alanine in the cytosol. Formation of Alanylalanine (EC 6.3.2.4), no gene assigned. Closed in the default model.
- H2O + D-alanyl-D-alanine -> 2 alanine in the cytosol. Hydrolysis of Alanylalanine, encoded by CNDP2 or CNDP1. PMID 6993048, 4652039, 4919261, 20178671, 12473676. Closed in the default model.
- 2 [phosphorylase B] + 4 ATP -> [phosphorylase A] + 4 ADP in the cytosol. MAR09488 (EC 2.7.11.19), encoded by (PHKA1 and PHKB and PHKG1) or PHKA2 or CALM2 or PHKG2 or CALM3 or CALM1.
- [phosphorylase A] + 4 H2O -> 2 [phosphorylase B] + 4 H+ + 4 Pi in the cytosol. MAR09489 (EC 3.1.3.17), no gene assigned.
- MAM00190c + ATP -> [myosin light chain]-phosphate + ADP in the cytosol. MAR09493 (EC 2.7.11.18), encoded by MYLK or MYLK2 or OBSL1 or MYLK3 or MYLK4. Closed in the default model.
- [myosin light chain]-phosphate + H2O -> MAM00190c + H+ + Pi in the cytosol. MAR09494 (EC 3.1.3.53), no gene assigned. Closed in the default model.
- [pyruvate dehydrogenase (acetyl transferring)]-phosphate + H2O -> [pyruvate dehydrogenase (acetyl transferring)] + Pi in the cytosol. MAR09516 (EC 3.1.3.43), encoded by PDP1 or PDP2.
- [pyruvate dehydrogenase (acetyl transferring)] + ATP -> [pyruvate dehydrogenase (acetyl transferring)]-phosphate + ADP + H+ in the cytosol. MAR09517 (EC 2.7.11.2), encoded by PDK4 or PDK2 or PDK3 or PDK1.
- [protein] + ATP -> ADP + phosphoprotein in the cytosol. MAR09577 (EC 2.7.11.1, 2.7.11.8, 2.7.11.9, 2.7.11.10, 2.7.11.11, 2.7.11.12, 2.7.11.13, 2.7.11.17, 2.7.11.21, 2.7.11.22, 2.7.11.24, 2.7.11.25, 2.7.11.30, 2.7.12.1, 2.7.12.2), encoded by (TGFBR1 and TGFBR2) or (IKBKB and CHUK) or (TRPM7 and TRPM6) or (CSNK2A2 and CSNK2A1) or (CDK8 and CDK19) or (RAF1 and BRAF) or CAMKK1 or PRKAR2B or MAP3K14 or MAP3K9 or CDKL3 or MARK4 or CDKL5 or CAMK1G or CDK11A or DYRK4 or MAP4K3 or MAP4K5 or CLK1 or PRKCH or VRK2 or MAP2K3 or DAPK2 or TRIO or MAPK9 or EIF2AK2 or CDK14 or CAMK2B or RIOK2 or CDK17 or WNK1 or HIPK2 or PKN2 or MAP2K4 or SLK or PRKCQ or CDK13 or PRKCZ or ROCK1 or MAST4 or MAPK6 or TESK2 or CSNK2A2 or CAMK2A or MAP4K4 or RPS6KA2 or MYO3B or PRKACA or RPS6KA6 or SPEG or MARK2 or STK10 or MAP3K13 or NUAK1 or MARK3 or MAP2K7 or PAK3 or ARAF or MKNK1 or MOK or STK17B or ULK2 or MAP3K4 or MAST2 or EIF2AK1 or NLK or AURKA or MAPKAPK5 or IRAK3 or MAP3K20 or MAP3K1 or MYO3A or SRPK1 or CDC7 or MAST3 or MKNK2 or MAPK1 or CDKL1 or VRK1 or RPS6KA5 or SGK2 or STK4 or CSNK2A1 or PAK5 or RIOK3 or PIM2 or CDK16 or STK24 or MAPK3 or SGK3 or RIPK2 or STK3 or MAP4K1 or DMPK or VRK3 or AURKC or DYRK1B or AKT2 or PRKD2 or MAST1 or CDK6 or PRKAG2 or LIMK1 or TESK1 or MAPK8 or BMPR1A or MAP3K8 or RPS6KB1 or PRKAR1A or MAP2K6 or MAPK10 or HIPK3 or CAMKK2 or MAK or MAPK14 or STK38 or CILK1 or PRP4K or TTK or CERT1 or CLK4 or CSNK1A1 or PRKAR2A or NEK11 or MAPKAPK3 or ACVR2B or NEK4 or ACVR1 or STK16 or PASK or STK25 or PRKD3 or AAK1 or MARK1 or AKT3 or CDK18 or NEK2 or RPS6KA1 or STK11 or SGK1 or NEK6 or NEK9 or MASTL or ACVR2A or CIT or PKN1 or CDK2 or ACVR1C or RIOK1 or GTF2F1 or STK35 or WNK4 or PRKCG or MAP2K2 or DYRK2 or PKMYT1 or EIF2AK4 or RIPK3 or PRKCSH or STK33 or PAK4 or MAP3K10 or PNCK or LATS1 or PRKAB2 or PRKAA1 or DSTYK or DCLK1 or CSNK1G2 or CDK7 or IRAK2 or CAMK1 or ROCK2 or ERN2 or STK26 or TAOK3 or SRPK2 or MAP3K7 or AMHR2 or CDK4 or ACVR1B or NEK3 or RPS6KC1 or CDK9 or PIM1 or RIPK1 or NEK1 or MAP2K5 or PAK6 or CDK15 or PRKG2 or BMPR1B or BMP2K or CDKL2 or ACVRL1 or MAP3K12 or TSSK4 or ULK3 or PDPK1 or MINK1 or CSNK1D or MAPK4 or HUNK or AKT1 or PLK4 or MAP3K6 or PRKACB or DYRK3 or MAP3K21 or CDC42BPA or CAMK2D or PLK2 or MYLK4 or TLK2 or CASK or TAF1 or PSKH2 or CAMK2G or PAK1 or ATM or CHEK1 or TAOK2 or LATS2 or CSNK1G3 or NEK7 or UHMK1 or CAMK4 or STK32B or PRKCA or LRRK1 or TNIK or TTN or CDK20 or MAPK13 or BUB1B or SMG1 or DYRK1A or PINK1 or PSKH1 or KALRN or PKN3 or BRSK1 or TAOK1 or SIK3 or NEK8 or RPS6KA4 or PRKAA2 or TSSK3 or MAPKAPK2 or HIPK1 or STK36 or NUAK2 or PRKCI or SNRK or PRKCD or STK17A or CDK5 or FASTK or PRKACG or WNK2 or MELK or STK32C or ILK or WEE1 or MAPK7 or PRKCB or PLK1 or CDK12 or DAPK3 or ULK4 or MAP4K2 or PBK or MLKL or MAP2K1 or CSNK1G1 or STK32A or BUB1 or MAP3K2 or SIK2 or CDK1 or DCLK2 or PRKCE or CDC42BPG or EIF2AK3 or TP53RK or MOS or OXSR1 or MAP3K11 or PLK3 or BRSK2 or ATR or RPS6KB2 or CLK2 or ULK1 or RPS6KA3 or TSSK6 or ERN1 or GAK or AURKB or CLK3 or CSNK1A1L or PAK2 or MAP3K15 or MAPK15 or LMTK1 or LIMK2 or CAMK1D or RIPK4 or TBK1 or CHEK2 or PRKX or IRAK1 or PRKD1 or SRPK3 or CDK10 or MAPK11 or PRKG1 or BCR or MAPK12 or PRKAR1B or SBK1 or LRRK2 or STK31 or PIK3R4 or WNK3 or DAPK1 or NEK5 or MAP3K5 or IRAK4 or PIM3 or TLK1 or STK39 or CDC42BPB or MAP3K3 or BMPR2 or WHR1 or CSNK2B or CDKL4 or TSSK2 or STK38L or TSSK1B or CSNK1E or WEE2 or CDK11B or CDK3 or PRKDC or IKBKE. Closed in the default model.
- H2O + phosphoprotein -> [protein] + H+ + Pi in the cytosol. MAR09578 (EC 3.1.3.16), encoded by (PPP3CA and PPP3R1) or (PPP2R1A and PPP2CA) or (PPP2CB and PPP2R1A and PPP2R2A) or PPP5C or PHLPP2 or CTDP1 or PPP2R3A or PPP2R2C or DUSP13B or DUSP12 or PHLPP1 or SSH1 or PPEF1 or PPM1F or CDKN3 or PPM1A or PPP3CB or DUSP3 or PTPMT1 or DUSP16 or EPM2A or DUSP22 or PPM1G or PPP6C or PPP1R3C or DUSP1 or DUSP4 or PPP3CC or RPAP2 or STYXL1 or DUSP9 or PPP1R1B or ILKAP or DUSP26 or PPP1R1A or PPP2R1B or PPM1B or DUSP5 or DUSP6 or SSH2 or DUSP10 or DUSP11 or CTDSP1 or CTDSPL or DUSP15 or PPP4C or PPP1R3A or PPEF2 or PPP2R2B or DUSP2 or DUSP23 or SSU72 or DUSP19 or PPM1K or DUSP7 or PPM1M or UBLCP1 or DUSP18 or PPP2R3B or PPM1D or PPP1CA or SSH3 or PPM1E or CTDSP2 or PPP1R2 or DUSP8 or PPP1CC or PPP3R2 or DUSP28 or DUSP29 or DUSP21 or STYXL2 or PPP1CB or PGAM5 or DUSP14. Closed in the default model.